One subsystem of Path2Models BMID000000140812, a genome-scale metabolic model of Tsukamurella paurometabola (strain ATCC 8368 / DSM 20162 / JCM 10117 / NBRC 16120 / NCTC 13040): 4 reactions and 7 genes.
The model assigns no subsystems; reactions are grouped by the KEGG pathway of their KEGG reaction, so a group may be only a fragment of its pathway. Arrows are two-way because the pipeline did not curate directions.

reaction | equation | compartment | EC | gene rule | PMID
chorismate hydroxymutase | chorismate(2-) <=> isochorismate(2-) | intracellular | 5.4.4.2, 5.4.99.6 | Tpau_3683 or Tpau_4330 or MetaCyc_GI2W_3724_MONOMER | -
isochorismate pyruvate-lyase (salicylate-forming) | pyruvate + salicylate <=> isochorismate(2-) | intracellular | 4.2.99.21 | Tpau_4330 | -
Isochorismate pyruvate-hydrolase | H2O + isochorismate(2-) <=> 2,3-dihydroxy-2,3-dihydrobenzoate + pyruvate | intracellular | 3.3.2.1 | Tpau_3684 or MetaCyc_GI2W_116_MONOMER | -
2,3-dihydro-2,3-dihydroxybenzoate:NAD+ oxidoreductase | H(+) + NADH(2-) + 2,3-dihydroxybenzoate <=> 2,3-dihydroxy-2,3-dihydrobenzoate + NAD(+) | intracellular | 1.3.1.28 | Tpau_3686 or MetaCyc_GI2W_3727_MONOMER | -

Genes: Tpau_3683, Tpau_4330, MetaCyc_GI2W_3724_MONOMER, Tpau_3686, MetaCyc_GI2W_3727_MONOMER, Tpau_3684, MetaCyc_GI2W_116_MONOMER

Subsystem: Biosynthesis of siderophore group nonribosomal peptides